Pyrimidine synthesis in Staphylococcus aureus M0239
Subsystem of AGORA2 Staphylococcus aureus M0239, a genome-scale metabolic model of Staphylococcus aureus M0239, version 2.01. It holds 23 reactions and 14 genes.

1. Carbamoyl-Phosphate Synthase (Glutamine-Hydrolysing), EC 6.3.5.5
   2 ATP + L-glutamine + H2O + Bicarbonate -> 2 ADP + Carbamoyl phosphate + L-glutamate + 2 H+ + phosphate  (cytosol)
   Genes: 1157018.3.595_4.peg or 1157018.3.596_1.peg

2. aspartate carbamoyltransferase, EC 2.1.3.2
   L-aspartate + Carbamoyl phosphate -> N-Carbamoyl-L-aspartate + H+ + phosphate  (cytosol)
   Genes: 1157018.3.593_5.peg

3. Dihydroorotase, EC 3.5.2.3
   (S)-dihydroorotate + H2O <-> N-Carbamoyl-L-aspartate + H+  (cytosol)
   Genes: 1157018.3.594_6.peg

4. CTP Synthase (Glutamine), EC 6.3.4.2
   ATP + L-glutamine + H2O + UTP -> ADP + CTP + L-glutamate + 2 H+ + phosphate  (cytosol)
   Genes: 1157018.3.1500_19.peg

5. dihydoorotic acid dehydrogenase (quinone8), EC 1.3.5.2
   (S)-dihydroorotate + Ubiquinone-8 -> Orotate + Ubiquinol-8  (cytosol)
   Genes: 1157018.3.1940_7.peg

6. Orotidine-5-phosphate pyrophosphate phosphoribosyltransferase, EC 2.4.2.10
   Orotate + 5-Phospho-alpha-D-ribose 1-diphosphate -> Orotidine 5-phosphate + Diphosphate  (cytosol)
   Genes: 1157018.3.598_13.peg

7. Orotidine-5-Phosphate Decarboxylase, EC 4.1.1.23
   H+ + Orotidine 5-phosphate -> CO2 + UMP  (cytosol)
   Genes: 1157018.3.597_14.peg

8. dihydroorotic acid (menaquinone-8), EC 1.3.5.2
   (S)-dihydroorotate + Menaquinone 8 -> Menaquinol 8 + Orotate  (cytosol)
   Genes: 1157018.3.1940_7.peg

9. Uridine Kinase (ATP:Uridine), EC 2.7.1.213, 2.7.1.48
   ATP + Uridine -> ADP + H+ + UMP  (cytosol)
   Genes: SY7_RS08995

10. cytidine kinase (dCTP:Cytidine), EC 2.7.1.48
   Cytidine + dCTP -> CMP + dCDP + H+  (cytosol)
   Genes: SY7_RS08995

11. cytidine kinase (dUTP:Cytidine), EC 2.7.1.48
   Cytidine + dUTP -> CMP + dUDP + H+  (cytosol)
   Genes: SY7_RS08995

12. cytidine kinase (dATP:Cytidine), EC 2.7.1.48
   Cytidine + dATP -> CMP + dADP + H+  (cytosol)
   Genes: SY7_RS08995

13. cytidine kinase (dGTP:Cytidine), EC 2.7.1.48
   Cytidine + dGTP -> CMP + dGDP + H+  (cytosol)
   Genes: SY7_RS08995

14. cytidine kinase (dTTP:Cytidine), EC 2.7.1.48
   Cytidine + dTTP -> CMP + dTDP + H+  (cytosol)
   Genes: SY7_RS08995

15. uridine kinase (GTP:Uridine), EC 2.7.1.48
   GTP + Uridine -> GDP + H+ + UMP  (cytosol)
   Genes: SY7_RS08995

16. uridine kinase (ITP:Uridine), EC 2.7.1.48
   ITP(3-) + Uridine -> H+ + IDP(3-) + UMP  (cytosol)
   Genes: SY7_RS08995

17. uridine kinase (UTP:Uridine), EC 2.7.1.48
   Uridine + UTP -> H+ + UDP + UMP  (cytosol)
   Genes: SY7_RS08995

18. uridine kinase (dCTP:Uridine), EC 2.7.1.48
   dCTP + Uridine -> dCDP + H+ + UMP  (cytosol)
   Genes: SY7_RS08995

19. uridine kinase (dUTP:Uridine), EC 2.7.1.48
   dUTP + Uridine -> dUDP + H+ + UMP  (cytosol)
   Genes: SY7_RS08995

20. uridine kinase (dATP:Uridine), EC 2.7.1.48
   dATP + Uridine -> dADP + H+ + UMP  (cytosol)
   Genes: SY7_RS08995

21. uridine kinase (dGTP:Uridine), EC 2.7.1.48
   dGTP + Uridine -> dGDP + H+ + UMP  (cytosol)
   Genes: SY7_RS08995

22. uridine kinase (dTTP:Uridine), EC 2.7.1.48
   dTTP + Uridine -> dTDP + H+ + UMP  (cytosol)
   Genes: SY7_RS08995

23. yUMP synthetase, EC 4.2.1.70
   alpha-D-Ribose 5-phosphate + uracil <-> H2O + Pseudouridine 5-phosphate  (cytosol)
   Genes: (SY7_RS07325 and SY7_RS11980) or (SY7_RS08430 and unknown genes and SY7_RS09645 and unknown gene and SY7_RS06960)